UDP-N-acetylmuramoyl-pentapeptide biosynthesis III (meso-diaminopimelate containing) in an organism or community that the file does not name
Subsystem of filtered-Reactions.tbl (DriesClose/Validation-PaRMMoSaHN), a genome-scale metabolic model of an organism or community that the file does not name. It holds 8 reactions and 8 genes.

1. Phosphoenolpyruvate:UDP-N-acetyl-D-glucosamine 1-carboxyvinyl-transferase (rxn00461_c0), EC 2.5.1.7
   Phosphoenolpyruvate + UDP-N-acetylglucosamine -> Phosphate + UDP-N-acetylglucosamine enolpyruvate  (cytosol)
   Genes: BCPNCO_14650 or BCPNCO_18065
   KEGG R00660; MetaNetX MNXR105032

2. UDP-N-acetylmuramate:NADP+ oxidoreductase (rxn02284_c0), EC 1.3.1.98, 1.1.1.158
   H+ + NADH + UDP-N-acetylglucosamine enolpyruvate -> NAD + UDP-MurNAc  (cytosol)
   Genes: BCPNCO_02790
   MetaNetX MNXR108012

3. UDP-N-acetylmuramate:L-alanine ligase (ADP-forming) (rxn02286_c0), EC 6.3.2.8
   ATP + L-Alanine + UDP-MurNAc -> Phosphate + H+ + ADP + UDP-N-acetylmuramoyl-L-alanine  (cytosol)
   Genes: BCPNCO_16485
   MetaNetX MNXR105039

4. UDP-N-acetylmuramate:NADP+ oxidoreductase (rxn02285_c0), EC 1.3.1.98, 1.1.1.158
   H+ + NADPH + UDP-N-acetylglucosamine enolpyruvate -> NADP + UDP-MurNAc  (cytosol)
   Genes: BCPNCO_02790
   MetaNetX MNXR105041

5. D-AlanineD-Alanine ligase (ADP-forming) (rxn00851_c0), EC 6.3.2.4
   ATP + 2 D-Alanine -> Phosphate + H+ + ADP + Ala-Ala  (cytosol)
   Genes: BCPNCO_14815
   KEGG R01150; MetaNetX MNXR95678

6. UDP-N-acetylmuramoyl-L-alanyl-D-glutamyl-L-lysine:alanyl-D-alanine ligase (ADP-forming) (rxn03140_c0), EC 6.3.2.10
   ATP + Ala-Ala + UDP-N-acetylmuramoyl-L-alanyl-D-glutamyl-L-lysine -> Phosphate + H+ + ADP + UDP-N-acetylmuramoyl-L-alanyl-D-glutamyl-L-lysyl-D-alanyl-D-alanine  (cytosol)
   Genes: BCPNCO_10925

7. UDP-N-acetylmuramoyl-L-alanyl-D-glutamyl-meso-2,6-diaminoheptanedioate:D-alanyl-D-alanine ligase(ADP-forming) (rxn03164_c0), EC 6.3.2.10
   ATP + Ala-Ala + UDP-N-acetylmuramoyl-L-alanyl-D-gamma-glutamyl-meso-2-6-diaminopimelate -> Phosphate + H+ + ADP + UDP-N-acetylmuramoyl-L-alanyl-D-glutamyl-6-carboxy-L-lysyl-D-alanyl- D-alanine  (cytosol)
   Genes: BCPNCO_10925
   KEGG R04617; MetaNetX MNXR109004

8. UDP-N-acetylmuramoyl-L-alanyl-D-glutamate:(L)-meso-2,6-diaminoheptanedioate gamma-ligase (ADP-forming) (rxn02011_c0), EC 6.3.2.13
   ATP + meso-2,6-Diaminopimelate + UDP-N-acetylmuramoyl-L-alanyl-D-glutamate -> Phosphate + H+ + ADP + UDP-N-acetylmuramoyl-L-alanyl-D-gamma-glutamyl-meso-2-6-diaminopimelate  (cytosol)
   Genes: BCPNCO_10930 or BCPNCO_14420
   KEGG R02788; MetaNetX MNXR107722